Cardiolipin Biosynthesis CL(i-13:0/i-19:0/i-16:0/i-17:0) (SMP0059370, PW060309)

Organism: Homo sapiens
Category: Disease

Description
Cardiolipin (CL) is an important component of the inner mitochondrial membrane where it constitutes about 20% of the total lipid composition. It is essential for the optimal function of numerous enzymes that are involved in mitochondrial energy metabolism. (Wikipedia) Cardiolipin biosynthesis occurs mainly in the mitochondria, but there also exists an alternative synthesis route for CDP-diacylglycerol that takes place in the endoplasmic reticulum. This second route may supplement this pathway. All membrane-localized enzymes are coloured dark green in the image. First, dihydroxyacetone phosphate (or glycerone phosphate) from glycolysis is used by the cytosolic enzyme glycerol-3-phosphate dehydrogenase [NAD(+)] to synthesize sn-glycerol 3-phosphate. Second, the mitochondrial outer membrane enzyme glycerol-3-phosphate acyltransferase esterifies an acyl-group to the sn-1 position of sn-glycerol 3-phosphate to form 1-acyl-sn-glycerol 3-phosphate (lysophosphatidic acid or LPA). Third, the enzyme 1-acyl-sn-glycerol-3-phosphate acyltransferase converts LPA into phosphatidic acid (PA or 1,2-diacyl-sn-glycerol 3-phosphate) by esterifying an acyl-group to the sn-2 position of the glycerol backbone. PA is then transferred to the inner mitochondrial membrane to continue cardiolipin synthesis. Fourth, magnesium-dependent phosphatidate cytidylyltransferase catalyzes the conversion of PA into CDP-diacylglycerol. Fifth, CDP-diacylglycerol--glycerol-3-phosphate 3-phosphatidyltransferase synthesizes phosphatidylglycerophosphate (PGP). Sixth, phosphatidylglycerophosphatase and protein-tyrosine phosphatase dephosphorylates PGP to form phosphatidylglycerol (PG). Last, cardiolipin synthase catalyzes the synthesis of cardiolipin by transferring a phosphatidyl group from a second CDP-diacylglycerol to PG. It requires a divalent metal cation cofactor. Newly synthesized cardiolipins undergo remodeling, a process carried out by the enzyme tafazzin. A mutated tafazzin gene disrupts this post-synthetic remodeling and causes Barth syndrome (BTHS), an X-linked human disease (PMID: 16973164). BTHS patients seem to lack acyl specificity and consequently, many potential cardiolipin species can exist (PMID: 16226238).

Steps
1. NADH + Dihydroxyacetone phosphate + Hydrogen Ion => NAD + Glycerol 3-phosphate; enzyme: Glycerol-3-phosphate dehydrogenase [NAD(+)], cytoplasmic (GPD1)
2. Isotridecanoyl-CoA + Glycerol 3-phosphate => Coenzyme A + LPA(i-13:0/0:0); enzyme: Glycerol-3-phosphate acyltransferase 1, mitochondrial (GPAM)
3. LPA(i-13:0/0:0) + Isononadecanoyl-CoA => Coenzyme A + PA(i-13:0/i-19:0); enzyme: 1-acyl-sn-glycerol-3-phosphate acyltransferase epsilon (AGPAT5)
4. Cytidine triphosphate + PA(i-13:0/i-19:0) => CDP-DG(i-13:0/i-19:0) + Pyrophosphate; enzyme: Phosphatidate cytidylyltransferase 2 (CDS2); EC 2.7.7.41
5. CDP-DG(i-13:0/i-19:0) + Glycerol 3-phosphate => PGP(i-13:0/i-19:0) + Cytidine monophosphate; enzyme: CDP-diacylglycerol--glycerol-3-phosphate 3-phosphatidyltransferase, mitochondrial (PGS1); EC 2.7.8.5
6. PGP(i-13:0/i-19:0) + Water => PG(i-13:0/i-19:0) + Phosphate; enzyme: Phosphatidylglycerophosphatase and protein-tyrosine phosphatase 1 (PTPMT1)
7. PG(i-13:0/i-19:0) + CDP-DG(i-16:0/i-17:0) => Cytidine monophosphate + CL(i-13:0/i-19:0/i-16:0/i-17:0); enzyme: Cardiolipin synthase (CRLS1)

Linked pathways
Glycolysis via Dihydroxyacetone phosphate

Proteins
Phosphatidate cytidylyltransferase 2 (CDS2, O95674); Cardiolipin synthase (CRLS1, Q9UJA2); CDP-diacylglycerol--glycerol-3-phosphate 3-phosphatidyltransferase, mitochondrial (PGS1, Q32NB8); Glycerol-3-phosphate acyltransferase 1, mitochondrial (GPAM, Q9HCL2); Glycerol-3-phosphate dehydrogenase [NAD(+)], cytoplasmic (GPD1, P21695); Phosphatidylglycerophosphatase and protein-tyrosine phosphatase 1 (PTPMT1, Q8WUK0); 1-acyl-sn-glycerol-3-phosphate acyltransferase epsilon (AGPAT5, Q9NUQ2)

Metabolites
CDP-DG(i-13:0/i-19:0); CDP-DG(i-16:0/i-17:0); CL(i-13:0/i-19:0/i-16:0/i-17:0); Coenzyme A; Cytidine monophosphate; Cytidine triphosphate; Dihydroxyacetone phosphate; Glycerol 3-phosphate; Hydrogen Ion; Isononadecanoyl-CoA; Isotridecanoyl-CoA; LPA(i-13:0/0:0); NAD; NADH; PA(i-13:0/i-19:0); PG(i-13:0/i-19:0); PGP(i-13:0/i-19:0); Phosphate; Pyrophosphate; Water

References
PMID 16678169, PMID 21173190, PMID 22409430, PMID 18238778, PMID 16460752, PMID 24549054, PMID 7772607, PMID 14702039, PMID 17974005